AGORA2 Fusobacterium nucleatum subsp animalis D11: Starch and sucrose metabolism
Organism: Fusobacterium nucleatum subsp animalis D11
6 reactions and 4 genes.

- Maltose + maltotriose => D-glucose + Maltotetraose in the cytosol. Amylomaltase (maltotriose) (EC 2.4.1.25), encoded by 556264.3.peg.88. MetaNetX MNXR94163.
- Maltose + Maltotetraose => D-glucose + maltopentaose in the cytosol. Amylomaltase (maltotetraose) (EC 2.4.1.25), encoded by 556264.3.peg.88. MetaNetX MNXR94164.
- Maltose + maltopentaose => D-glucose + Maltohexaose in the cytosol. Amylomaltase (maltopentaose) (EC 2.4.1.25), encoded by 556264.3.peg.88. MetaNetX MNXR94165.
- Maltose + Maltohexaose => D-glucose + maltoheptaose in the cytosol. Amylomaltase (maltohexaose) (EC 2.4.1.25), encoded by 556264.3.peg.88. MetaNetX MNXR94166.
- Glycogen + H+ + phosphate <=> D-Glucose 1-phosphate + glycogen(n-1) in the cytosol. Glycogen phosphorylase (EC 2.4.1.1), encoded by 556264.3.peg.87.
- ADP alpha-D-glucoside(2-) + glycogen(n-1) <=> ADP + Glycogen in the cytosol. Glycogen synthase ADPGlc (EC 2.4.1.21), encoded by 556264.3.peg.2323 and 556264.3.peg.2324.

Genes: 556264.3.peg.88, 556264.3.peg.87, 556264.3.peg.2323, 556264.3.peg.2324